Organism: Saccharomyces cerevisiae S288C
Source: YMDB

Proteins:
Probable 1-acyl-sn-glycerol-3-phosphate acyltransferase (SLC1, YDL052C, P33333); Glycerol-3-phosphate O-acyltransferase 1 (GPT1, YBL011W, P32784); Glycerol-3-phosphate O-acyltransferase 2 (GPT2, YKR067W, P36148); Lysophospholipid acyltransferase (ALE1, YOR175C, Q08548); CDP-diacylglycerol--glycerol-3-phosphate 3-phosphatidyltransferase (PGS1, YCL004W, P25578); Phosphatidate cytidylyltransferase (CDS1, YBR029C, P38221); Cardiolipin synthase (CRD1, YDL142C, Q07560); Lipase 5 (TGL5, YOR081C, Q12043); Lipase 4 (TGL4, YKR089C, P36165); Phosphatidylglycerophosphatase GEP4, mitochondrial (GEP4, YHR100C, P38812); Taz1p (N1NWI7); Cld1p (N1P9W4); Mitochondrial distribution and morphology protein 35 (MDM35, YKL053C-A, O60200); Mitochondrial distribution and morphology protein 10 (MDM10, YAL010C, P18409); Maintenance of mitochondrial morphology protein 1 (MMM1, YLL006W, P41800); Mitochondrial distribution and morphology protein 34 (MDM34, YGL219C, P53083); Phosphatidate cytidylyltransferase, mitochondrial (TAM41, YGR046W, P53230); Protein UPS1, mitochondrial (UPS1, YLR193C, Q05776); Lysophosphatidic acid:oleoyl-CoA acyltransferase 1 (LOA1, YPR139C, Q06508); Mitochondrial distribution and morphology protein 12 (MDM12, YOL009C, Q92328)

Metabolites:
Coenzyme A; Glycerol 3-phosphate; Pyrophosphate; LPA(16:0/0:0); Cytidine triphosphate; Palmityl-CoA; Dihydroxyacetone phosphate; Cytidine monophosphate; NADPH; NADP; hexadec-2-enoyl-CoA; palmitoyl-CoA; hydron; water; phosphate; PA(16:0/16:1(9Z)); CL(10:0/14:0/16:1(11Z)/24:1(9Z)); 1-MLCL(0:0/16:0/16:0/16:0); 2-MLCL(16:0/16:0/16:0/0:0); CDP-DG(10:0/14:0); CDP-DG(16:1(11Z)/24:1(9Z)); PA(10:0/14:0); PGP(16:0/16:0); PG(16:0/16:0); Glycerone phosphate

Reactions of these enzymes among the pathway's metabolites:
1. PA(10:0/14:0) + Hydrogen Ion + Cytidine triphosphate => Pyrophosphate + CDP-DG(10:0/14:0); enzyme: Phosphatidate cytidylyltransferase (CDS1), Phosphatidate cytidylyltransferase, mitochondrial (TAM41)
2. CDP-DG(10:0/14:0) + Glycerol 3-phosphate => PGP(16:0/16:0) + Hydrogen Ion + Cytidine monophosphate; enzyme: CDP-diacylglycerol--glycerol-3-phosphate 3-phosphatidyltransferase (PGS1)
3. PGP(16:0/16:0) + water => phosphate + PG(16:0/16:0); enzyme: Phosphatidylglycerophosphatase GEP4, mitochondrial (GEP4)
4. PG(16:0/16:0) + CDP-DG(16:1(11Z)/24:1(9Z)) => Cytidine monophosphate + Hydrogen Ion + CL(10:0/14:0/16:1(11Z)/24:1(9Z)); enzyme: Cardiolipin synthase (CRD1)
5. CL(10:0/14:0/16:1(11Z)/24:1(9Z)) => 1-MLCL(0:0/16:0/16:0/16:0); enzyme: Cld1p (N1P9W4)
6. 2-MLCL(16:0/16:0/16:0/0:0) => CL(10:0/14:0/16:1(11Z)/24:1(9Z)); enzyme: Taz1p (N1NWI7)

Pathway: Cardiolipin Biosynthesis CL(10:0/14:0/16:1(11Z)/24:1(9Z)) (PW004107)